Cardiolipin Biosynthesis CL(8:0/14:0/16:0/i-18:0) (SMP0230201)

Organism: Homo sapiens
Category: Metabolite Pathway / Metabolic

Description:
Cardiolipin (CL) is an important component of the inner mitochondrial membrane where it constitutes about 20% of the total lipid composition. It is essential for the optimal function of numerous enzymes that are involved in mitochondrial energy metabolism (Wikipedia). Cardiolipin biosynthesis occurs mainly in the mitochondria, but there also exists an alternative synthesis route for CDP-diacylglycerol that takes place in the endoplasmic reticulum. This second route may supplement this pathway. All membrane-localized enzymes are coloured dark green in the image. First, dihydroxyacetone phosphate (or glycerone phosphate) from glycolysis is used by the cytosolic enzyme glycerol-3-phosphate dehydrogenase [NAD(+)] to synthesize sn-glycerol 3-phosphate. Second, the mitochondrial outer membrane enzyme glycerol-3-phosphate acyltransferase esterifies an acyl-group to the sn-1 position of sn-glycerol 3-phosphate to form 1-acyl-sn-glycerol 3-phosphate (lysophosphatidic acid or LPA). Third, the enzyme 1-acyl-sn-glycerol-3-phosphate acyltransferase converts LPA into phosphatidic acid (PA or 1,2-diacyl-sn-glycerol 3-phosphate) by esterifying an acyl-group to the sn-2 position of the glycerol backbone. PA is then transferred to the inner mitochondrial membrane to continue cardiolipin synthesis. Fourth, magnesium-dependent phosphatidate cytidylyltransferase catalyzes the conversion of PA into CDP-diacylglycerol. Fifth, CDP-diacylglycerol--glycerol-3-phosphate 3-phosphatidyltransferase synthesizes phosphatidylglycerophosphate (PGP). Sixth, phosphatidylglycerophosphatase and protein-tyrosine phosphatase dephosphorylates PGP to form phosphatidylglycerol (PG). Last, cardiolipin synthase catalyzes the synthesis of cardiolipin by transferring a phosphatidyl group from a second CDP-diacylglycerol to PG. It requires a divalent metal cation cofactor.

Reactions among these elements:
1. Dihydroxyacetone phosphate + NADH => Glycerol 3-phosphate + NAD; catalyst: Glycerol-3-phosphate dehydrogenase [NAD(+)], cytoplasmic (GPD1)
2. Octanoyl-CoA + Glycerol 3-phosphate => Coenzyme A + LysoPA(8:0/0:0); catalyst: Glycerol-3-phosphate acyltransferase (GPAM)
3. LysoPA(8:0/0:0) + Tetradecanoyl-CoA  => Coenzyme A + PA(8:0/14:0); catalyst: 1-Acyl-sn-glycerol-3-phosphate acyltransferase epsilon

Proteins:
Glycerol-3-phosphate dehydrogenase [NAD(+)], cytoplasmic (GPD1, P21695); 1-Acyl-sn-glycerol-3-phosphate acyltransferase epsilon (AGPAT5, Q9NUQ2); Phosphatidate cytidylyltransferase 2 (CDS2, O95674); CDP-diacylglycerol--glycerol-3-phosphate 3-phosphatidyltransferase, mitochondrial (PGS1, Q32NB8); Phosphatidylglycerophosphatase and protein-tyrosine phosphatase 1 (PTPMT1, Q8WUK0); Cardiolipin synthase (CRLS1, Q9UJA2); Glycerol-3-phosphate acyltransferase

Genes in the diagram:
GPAM

Metabolites:
Coenzyme A; Cytidine monophosphate; Cytidine triphosphate; Dihydroxyacetone phosphate; Glycerol 3-phosphate; Hydrogen Ion; LysoPA(8:0/0:0); NAD; NADH; Octanoyl-CoA; PA(8:0/14:0); PG(16:0/16:0); Phosphate; Pyrophosphate; Tetradecanoyl-CoA ; Water

References:
PMID 16678169, PMID 21173190, PMID 22409430, PMID 16460752, PMID 24549054, PMID 7772607, PMID 14702039, PMID 17974005